One subsystem of GCF_001422545 (apachecolab/GEM-Generation-Pipeline), a genome-scale metabolic model of an organism or community that the file does not name: 4 reactions and 2 genes.
The model file names no subsystems; reactions are grouped by the subsystem or pathway that their identifiers have in BiGG, VMH, KEGG or MetaCyc, so a group may be only a fragment of its pathway.

reaction | equation | compartment | EC | gene rule | PMID
Hydroxymethylpyrimidine kinase (CTP) | 4-Amino-5-hydroxymethyl-2-methylpyrimidine + CTP → 4-Amino-2-methyl-5-phosphomethylpyrimidine + CDP + H+ | cytosol | - | WP_056850100.1 | -
Hydroxymethylpyrimidine kinase (UTP) | 4-Amino-5-hydroxymethyl-2-methylpyrimidine + UTP → 4-Amino-2-methyl-5-phosphomethylpyrimidine + H+ + UDP | cytosol | - | WP_056850100.1 | -
Hydroxymethylpyrimidine kinase (GTP) | 4-Amino-5-hydroxymethyl-2-methylpyrimidine + GTP → 4-Amino-2-methyl-5-phosphomethylpyrimidine + GDP + H+ | cytosol | - | WP_056850100.1 | -
Phosphopantothenate-cysteine ligase | D-4'-Phosphopantothenate + CTP + L-Cysteine → N-((R)-4-Phosphopantothenoyl)-L-cysteine + CDP + H+ + Phosphate | cytosol | 6.3.2.5 | WP_056849430.1 | -

Genes: WP_056850100.1, WP_056849430.1

Subsystem: Vitamins and Cofactor Biosynthesis